Model Exported from COBRA Toolbox (emilpaulitz/PCM): MetaCyc:flavin biosynthesis I (bacteria and plants)
Organism: Arabidopsis thaliana
5 reactions and 4 genes.

1. GTP 7,8-8,9-dihydrolase (diphosphate-forming), EC 3.5.4.25
   4 H2O, water + Guanosine triphosphate ⇌ 2 Orthophosphate + Formate + H+, proton + 2,5-Diamino-6-(5-phospho-D-ribosylamino)pyrimidin-4(3H)-one  (chloroplast)
   Genes: lcl_JAMSHJ010000006.1_prot_KAI5400574.1_7927 or lcl_JAMSHJ010000007.1_prot_KAI5386015.1_3611

2. 5-amino-6-(5-phospho-D-ribitylamino)uracil phosphohydrolase, EC 3.1.3.104
   H2O, water + 5-Amino-6-(5'-phospho-D-ribitylamino)uracil ⇌ Orthophosphate + 2 H+, proton + 5-Amino-6-(1-D-ribitylamino)uracil  (chloroplast)

3. diaminohydroxyphosphoribosylaminopyrimidine deaminase; 3.5.4.26
   H2O, water + H+, proton + 2,5-Diamino-6-(5-phospho-D-ribosylamino)pyrimidin-4(3H)-one → Ammonia + 5-Amino-6-(5'-phosphoribosylamino)uracil  (chloroplast)

4. aminodioxyphosphoribosylaminopyrimidine reductase; 1.1.1.193
   NADPH + H+, proton + 5-Amino-6-(5'-phosphoribosylamino)uracil → NADP+ + 5-Amino-6-(5'-phospho-D-ribitylamino)uracil  (chloroplast)

5. riboflavin synthase; 2.5.1.9
   2 6,7-Dimethyl-8-(D-ribityl)lumazine → 5-Amino-6-(1-D-ribitylamino)uracil + Riboflavin  (chloroplast)
   Genes: KIW84_040043 or KIW84_052915

Genes: lcl_JAMSHJ010000006.1_prot_KAI5400574.1_7927, lcl_JAMSHJ010000007.1_prot_KAI5386015.1_3611, KIW84_040043, KIW84_052915